Aminosugar metabolism in Treponema denticola ATCC 33520
Subsystem of AGORA2 Treponema denticola ATCC 33520, a genome-scale metabolic model of Treponema denticola ATCC 33520, version 2.01. It holds 10 reactions and 9 genes.

- N,N-diacetylchitobiose + H2O ⇌ 2 N-acetyl-D-glucosamine in the cytosol. Hexosaminidase (EC 3.2.1.52), encoded by HMPREF9722_RS02825 or HMPREF9722_RS10205. MetaNetX MNXR5635.
- N-Acetyl-D-glucosamine 1-phosphate + H+ + UTP → Diphosphate + UDP-N-acetyl-alpha-D-glucosamine(2-) in the cytosol. UDP-N-Acetylglucosamine Diphosphorylase (EC 2.7.7.23), no gene assigned. MetaNetX MNXR105033.
- UDP-N-acetyl-alpha-D-glucosamine(2-) ⇌ UDP-N-acetyl-D-mannosamine in the cytosol. UDP-N-acetylglucosamine 2-epimerase (EC 5.1.3.14), encoded by HMPREF9722_RS09220 or HMPREF9722_RS11675. MetaNetX MNXR55976.
- H2O + UDP-N-acetyl-alpha-D-glucosamine(2-) ⇌ N-acetyl-D-mannosamine + H+ + UDP in the cytosol. UDP-N-acetyl-D-glucosamine 2-epimerase (Hydrolysis) (EC 3.2.1.183, 5.1.3.14, 5.1.3.7), encoded by HMPREF9722_RS11675 or HMPREF9722_RS09220. KEGG R00414; MetaNetX MNXR105025.
- N-acetyl-D-mannosamine + H2O + Phosphoenolpyruvate → N-acetylneuraminate + phosphate in the cytosol. N-acetylneuraminate synthase (EC 2.5.1.56, 4.1.3.19), encoded by HMPREF9722_RS11270. MetaNetX MNXR26433.
- UDP-N-acetyl-alpha-D-glucosamine(2-) ⇌ UDP-N-acetyl-D-galactosamine(2-) in the cytosol. UDP-N-Acetylglucosamine 4-Epimerase (EC 5.1.3.7), encoded by HMPREF9722_RS09150 or HMPREF9722_RS07390. MetaNetX MNXR55978.
- (R)-3-Hydroxytetradecanoyl-[acyl-carrier protein] + UDP-N-acetyl-alpha-D-glucosamine(2-) ⇌ acyl carrier protein + UDP-3-O-(3-hydroxytetradecanoyl)-N-acetylglucosamine in the cytosol. UDP-N-acetylglucosamine acyltransferase (EC 2.3.1.129), no gene assigned. MetaNetX MNXR38095.
- Phosphoenolpyruvate + UDP-N-acetyl-alpha-D-glucosamine(2-) ⇌ phosphate + UDP-N-acetyl-3-O-(1-carboxyvinyl)-D-glucosamine in the cytosol. UDP-N-acetylglucosamine 1-carboxyvinyltransferase (EC 2.5.1.7), encoded by HMPREF9722_RS13005. MetaNetX MNXR55980.
- D-Glucosamine 6-phosphate + H2O → D-Fructose 6-phosphate + Ammonium in the cytosol. Glucosamine-6-Phosphate Deaminase (EC 3.5.99.6), encoded by HMPREF9722_RS01220. Rhea 12175; KEGG R00765; MetaNetX MNXR99905.
- D-Fructose 6-phosphate + L-glutamine → D-Glucosamine 6-phosphate + L-glutamate in the cytosol. Glutamine-Fructose-6-Phosphate Transaminase (EC 2.6.1.16), no gene assigned. MetaNetX MNXR100107.